Nucleotide Salvage Pathway in an organism or community that the file does not name
Subsystem of M13_S155.asm1 (Gibbons-Lab/2023_cdiff_venturelli), a genome-scale metabolic model of an organism or community that the file does not name. It holds 72 reactions and 61 genes.
The model file names no subsystems; reactions are grouped by the subsystem or pathway that their identifiers have in BiGG, VMH, KEGG or MetaCyc, so a group may be only a fragment of its pathway.

reaction | equation | compartment | EC | gene rule | PMID
Adenylate kinase | AMP + ATP <=> 2 ADP | cytosol | 2.7.4.3 | M13_S155_k141_140_24 | -
Adenylate cyclase | ATP => CAMP + Diphosphate | cytosol | 4.6.1.1 | - | -
3',5'-cyclic-nucleotide phosphodiesterase | CAMP + H2O => AMP + H+ | cytosol | 3.1.4.17, 3.1.4.53 | M13_S155_k141_84_110 | -
ADPribose diphosphatase | ADPribose + H2O => AMP + 2 H+ + Alpha-D-Ribose 5-phosphate | cytosol | 3.6.1.13 | M13_S155_k141_144_88 | -
Cytosine deaminase | Cytosine + H2O + H+ => Ammonium + Uracil | cytosol | 3.5.4.1 | M13_S155_k141_101_7 | -
Dihydrouracil dehydrogenase (NAD) | 5,6-dihydrouracil + NAD+ <=> H+ + NADH + Uracil | cytosol | 1.3.1.1 | - | -
Deoxyuridine phosphorylase | Deoxyuridine + Phosphate <=> 2-Deoxy-D-ribose 1-phosphate + Uracil | cytosol | 2.4.2.1, 2.4.2.2, 2.4.2.3, 2.4.2.4 | M13_S155_k141_144_83 | -
Purine-nucleoside phosphorylase (Deoxyadenosine) | Deoxyadenosine + Phosphate <=> 2-Deoxy-D-ribose 1-phosphate + Adenine | cytosol | 2.4.2.1 | M13_S155_k141_144_84 | -
Purine-nucleoside phosphorylase (Deoxyguanosine) | Deoxyguanosine + Phosphate <=> 2-Deoxy-D-ribose 1-phosphate + Guanine | cytosol | 2.4.2.1, 2.4.2.4 | M13_S155_k141_144_84 | -
Purine-nucleoside phosphorylase (Deoxyinosine) | Deoxyinosine + Phosphate <=> 2-Deoxy-D-ribose 1-phosphate + Hypoxanthine | cytosol | 2.4.2.1, 2.4.2.4 | M13_S155_k141_144_84 | -
Thymidine phosphorylase | Phosphate + Thymidine <=> 2-Deoxy-D-ribose 1-phosphate + Thymine | cytosol | 2.4.2.2, 2.4.2.4 | M13_S155_k141_144_83 | -
Hypoxanthine dehydrogenase | H2O + Hypoxanthine + NAD+ => H+ + NADH + Xanthine | cytosol | 1.17.1.4 | M13_S155_k141_103_11 or M13_S155_k141_103_12 or M13_S155_k141_143_4 or M13_S155_k141_143_5 or M13_S155_k141_31_124 or (M13_S155_k141_103_4 and M13_S155_k141_103_5 and M13_S155_k141_103_6) or (M13_S155_k141_143_16 and M13_S155_k141_143_17 and M13_S155_k141_143_18) | -
Purine-nucleoside phosphorylase (Xanthosine) | Phosphate + Xanthosine <=> Alpha-D-Ribose 1-phosphate + Xanthine | cytosol | 2.4.2.-, 2.4.2.1 | M13_S155_k141_144_84 | -
Purine-nucleoside phosphorylase (Adenosine) | Adenosine + Phosphate <=> Adenine + Alpha-D-Ribose 1-phosphate | cytosol | 2.4.2.1 | M13_S155_k141_144_84 or M13_S155_k141_50_164 | -
Adenine deaminase | Adenine + H2O + H+ => Hypoxanthine + Ammonium | cytosol | 3.5.4.2 | M13_S155_k141_103_232 | -
Hypoxanthine phosphoribosyltransferase (Hypoxanthine) | Hypoxanthine + 5-Phospho-alpha-D-ribose 1-diphosphate => IMP + Diphosphate | cytosol | 2.4.2.8 | M13_S155_k141_53_56 or M13_S155_k141_84_138 | -
Purine-nucleoside phosphorylase (Inosine) | Inosine + Phosphate <=> Hypoxanthine + Alpha-D-Ribose 1-phosphate | cytosol | 2.4.2.1, 2.4.2.15 | M13_S155_k141_144_84 | -
Purine-nucleoside phosphorylase (Guanosine) | Guanosine + Phosphate <=> Guanine + Alpha-D-Ribose 1-phosphate | cytosol | 2.4.2.1, 2.4.2.15 | M13_S155_k141_144_84 | -
Guanine deaminase | Guanine + H2O + H+ => Ammonium + Xanthine | cytosol | 3.5.4.3 | M13_S155_k141_7_179 | -
Xanthine phosphoribosyltransferase | 5-Phospho-alpha-D-ribose 1-diphosphate + Xanthine => Diphosphate + Xanthosine 5'-phosphate | cytosol | 2.4.2.22, 2.4.2.8 | M13_S155_k141_134_232 | -
5'-nucleotidase (XMP) | H2O + Xanthosine 5'-phosphate => Phosphate + Xanthosine | cytosol | 3.1.3.5 | M13_S155_k141_134_16 | -
Xanthosine hydrolase | H2O + Xanthosine => D-Ribose + Xanthine | cytosol | 3.2.2.1 | M13_S155_k141_7_147 | -
Guanine phosphoribosyltransferase | Guanine + 5-Phospho-alpha-D-ribose 1-diphosphate => GMP + Diphosphate | cytosol | 2.4.2.22, 2.4.2.7, 2.4.2.8 | M13_S155_k141_53_56 or M13_S155_k141_84_138 | -
Guanylate kinase (GMP:ATP) | ATP + GMP <=> ADP + GDP | cytosol | 2.7.4.8 | M13_S155_k141_84_37 | -
5'-nucleotidase (GMP) | GMP + H2O => Guanosine + Phosphate | cytosol | 3.1.3.5 | M13_S155_k141_134_16 or M13_S155_k141_13_175 | -
Pyrimidine-nucleoside phosphorylase (uracil) | Phosphate + Uridine <=> Alpha-D-Ribose 1-phosphate + Uracil | cytosol | 2.4.2.2, 2.4.2.3 | M13_S155_k141_144_83 | -
Uracil phosphoribosyltransferase | 5-Phospho-alpha-D-ribose 1-diphosphate + Uracil => Diphosphate + UMP | cytosol | 2.4.2.9 | M13_S155_k141_71_64 or M13_S155_k141_84_44 | -
5'-nucleotidase (UMP) | H2O + UMP => Phosphate + Uridine | cytosol | 3.1.3.5 | M13_S155_k141_7_93 | -
Uridine kinase  ATPUridine | ATP + Uridine => ADP + H+ + UMP | cytosol | 2.7.1.213, 2.7.1.48 | M13_S155_k141_100_168 | -
UMP kinase | ATP + UMP <=> ADP + UDP | cytosol | 2.7.4.14, 2.7.4.22, 2.7.4.4 | M13_S155_k141_143_61 | -
Uridine kinase (GTP:Uridine) | GTP + Uridine => GDP + H+ + UMP | cytosol | 2.7.1.48 | M13_S155_k141_100_168 | -
Adenine phosphoribosyltransferase | Adenine + 5-Phospho-alpha-D-ribose 1-diphosphate => AMP + Diphosphate | cytosol | 2.4.2.7, 2.4.2.8 | M13_S155_k141_71_104 or M13_S155_k141_85_28 | -
Cytidine deaminase | Cytidine + H2O + H+ => Ammonium + Uridine | cytosol | 3.5.4.5 | M13_S155_k141_134_118 | -
ATP:cytidine 5'-phosphotransferase | ATP + Cytidine => ADP + CMP + H+ | cytosol | 2.7.1.213, 2.7.1.48 | M13_S155_k141_100_168 | -
Cytidine kinase (GTP) | Cytidine + GTP => CMP + GDP + H+ | cytosol | 2.7.1.213, 2.7.1.48 | M13_S155_k141_100_168 | -
Cytidylate kinase (CMP) | ATP + CMP <=> ADP + CDP | cytosol | 2.7.4.14, 2.7.4.25 | M13_S155_k141_7_5 | -
Pyruvate kinase(4) | CDP + H+ + Phosphoenolpyruvate => CTP + Pyruvate | cytosol | 2.7.1.40 | M13_S155_k141_53_185 | -
Nucleoside-triphosphatase (CTP) | CTP + H2O => CDP + H+ + Phosphate | cytosol | 3.6.1.15, 3.6.1.5 | M13_S155_k141_53_135 or M13_S155_k141_53_180 | -
Ribonucleoside-diphosphate reductase (CDP) | CDP + Reduced thioredoxin => DCDP + H2O + Oxidized thioredoxin | cytosol | 1.17.4.1 | M13_S155_k141_144_56 or (M13_S155_k141_43_122 and M13_S155_k141_43_123) | -
Cytidylate kinase (dCMP) | ATP + DCMP <=> ADP + DCDP | cytosol | 2.7.4.13, 2.7.4.14, 2.7.4.25 | M13_S155_k141_7_5 | -
Deoxyadenylate kinase | ATP + DAMP <=> ADP + DADP | cytosol | 2.7.4.11, 2.7.4.13, 2.7.4.3 | M13_S155_k141_140_24 | -
DCTP deaminase | DCTP + H2O + H+ => DUTP + Ammonium | cytosol | 3.5.4.13 | M13_S155_k141_71_62 | -
DUTP diphosphatase | DUTP + H2O => DUMP + H+ + Diphosphate | cytosol | 3.6.1.-, 3.6.1.23, 3.6.1.9 | M13_S155_k141_134_155 | -
5'-nucleotidase (dUMP) | DUMP + H2O => Deoxyuridine + Phosphate | cytosol | 3.1.3.5, 3.1.3.89 | M13_S155_k141_7_93 | -
Uridylate kinase (dUMP) | ATP + DUMP <=> ADP + DUDP | cytosol | 2.7.4.13, 2.7.4.4, 2.7.4.9 | M13_S155_k141_53_162 | -
Deoxyguanylate kinase (dGMP:ATP) | ATP + DGMP <=> ADP + DGDP | cytosol | 2.7.4.12, 2.7.4.13, 2.7.4.8 | M13_S155_k141_84_37 | -
Diguanylate cyclase | 2 GTP => Cyclic diguanosine monophosphate + 2 Diphosphate | cytosol | - | M13_S155_k141_100_148 or M13_S155_k141_105_24 or M13_S155_k141_50_116 or M13_S155_k141_50_167 or M13_S155_k141_7_225 or M13_S155_k141_84_110 | -
Guanylate cyclase | GTP => 3',5'-Cyclic GMP + Diphosphate | cytosol | 4.6.1.1, 4.6.1.2 | M13_S155_k141_105_24 | -
3',5'-cyclic-nucleotide phosphodiesterase | 3',5'-Cyclic GMP + H2O => GMP + H+ | cytosol | 3.1.4.17, 3.1.4.35 | M13_S155_k141_7_225 or M13_S155_k141_84_110 | -
Linear diguanylate phosphodiesterase | 5-Phosphoguanylyl(3->5)guanosine + H2O => 2 GMP + H+ | cytosol | - | M13_S155_k141_13_179 | -
Nicotinate-nucleotide adenylyltransferase | ATP + H+ + Nicotinate D-ribonucleotide <=> Deamino-NAD+ + Diphosphate | cytosol | 2.7.7.1, 2.7.7.18 | M13_S155_k141_134_29 | -
5'-nucleotidase (dCMP) | DCMP + H2O => Deoxycytidine + Phosphate | cytosol | 3.1.3.5, 3.1.3.89 | - | -
Deoxycytidine deaminase | Deoxycytidine + H2O + H+ => Deoxyuridine + Ammonium | cytosol | 3.5.4.5 | M13_S155_k141_71_62 | -
5'-nucleotidase (dAMP) | DAMP + H2O => Deoxyadenosine + Phosphate | cytosol | 3.1.3.5, 3.1.3.89 | M13_S155_k141_134_16 or M13_S155_k141_13_175 | -
Deoxyadenosine deaminase | Deoxyadenosine + H2O + H+ => Deoxyinosine + Ammonium | cytosol | 3.5.4.4 | M13_S155_k141_101_7 or M13_S155_k141_7_79 | -
5'-nucleotidase (AMP) | AMP + H2O => Adenosine + Phosphate | cytosol | 3.1.3.5 | M13_S155_k141_134_16 or M13_S155_k141_13_175 | -
Adenosine deaminase | Adenosine + H2O + H+ => Inosine + Ammonium | cytosol | 3.5.4.4 | M13_S155_k141_101_7 or M13_S155_k141_7_79 | -
Inosine hydrolase | H2O + Inosine => Hypoxanthine + D-Ribose | cytosol | 3.2.2.1, 3.2.2.2, 3.2.2.8 | M13_S155_k141_7_147 | -
5'-nucleotidase (dGMP) | DGMP + H2O => Deoxyguanosine + Phosphate | cytosol | 3.1.3.5, 3.1.3.89 | M13_S155_k141_134_16 or M13_S155_k141_13_175 | -
Nucleoside-triphosphatase (ITP) | H2O + ITP => H+ + IDP + Phosphate | cytosol | 3.6.1.5 | M13_S155_k141_53_180 | -
Nucleoside-triphosphatase (GTP) | GTP + H2O => GDP + H+ + Phosphate | cytosol | 3.6.1.15, 3.6.1.5, 3.6.5.1, 3.6.5.2, 3.6.5.3, 3.6.5.4, 3.6.5.5, 3.6.5.6 | M13_S155_k141_143_134 or M13_S155_k141_50_85 or M13_S155_k141_53_180 or M13_S155_k141_66_14 or (M13_S155_k141_134_87 and M13_S155_k141_46_1 and M13_S155_k141_66_14) | -
Nucleoside triphosphate tripolyhydrolase | DGTP + H2O => Deoxyguanosine + Inorganic triphosphate | cytosol | 3.1.5.1 | M13_S155_k141_7_162 | -
Pyruvate kinase(2) | H+ + Phosphoenolpyruvate + UDP => Pyruvate + UTP | cytosol | 2.7.1.40 | M13_S155_k141_53_185 | -
Nucleoside triphosphate pyrophosphorylase (utp) | H2O + UTP => H+ + Diphosphate + UMP | cytosol | 3.6.1.8, 3.6.1.9 | M13_S155_k141_144_166 | -
Pyruvate kinase(3) | GDP + H+ + Phosphoenolpyruvate => GTP + Pyruvate | cytosol | 2.7.1.40 | M13_S155_k141_53_185 | -
Ribonucleoside-diphosphate reductase (ADP) | ADP + Reduced thioredoxin => DADP + H2O + Oxidized thioredoxin | cytosol | 1.17.4.1 | M13_S155_k141_144_56 or (M13_S155_k141_43_122 and M13_S155_k141_43_123) | -
Ribonucleoside-diphosphate reductase (GDP) | GDP + Reduced thioredoxin => DGDP + H2O + Oxidized thioredoxin | cytosol | 1.17.4.1 | M13_S155_k141_144_56 or (M13_S155_k141_43_122 and M13_S155_k141_43_123) | -
Ribonucleoside-diphosphate reductase (UDP) | Reduced thioredoxin + UDP => DUDP + H2O + Oxidized thioredoxin | cytosol | 1.17.4.1 | M13_S155_k141_144_56 or (M13_S155_k141_43_122 and M13_S155_k141_43_123) | -
DTMP kinase | ATP + DTMP <=> ADP + DTDP | cytosol | 2.7.4.12, 2.7.4.13, 2.7.4.9 | M13_S155_k141_71_136 | -
Nucleoside-diphosphate kinase (ATP:dTDP) | ATP + DTDP <=> ADP + DTTP | cytosol | 2.7.4.6 | - | -
Nucleoside triphosphate pyrophosphorylase (dttp) | DTTP + H2O => DTMP + H+ + Diphosphate | cytosol | 3.6.1.19, 3.6.1.9 | M13_S155_k141_144_166 | -
5'-nucleotidase (dTMP) | DTMP + H2O => Phosphate + Thymidine | cytosol | 3.1.3.35, 3.1.3.5, 3.1.3.89 | M13_S155_k141_7_93 | -